One subsystem of Lactobacillus helveticus M3 (Tjmoutinho/Lactobacillus), a genome-scale metabolic model of Lactobacillus helveticus: 9 reactions and 8 genes.
The model file names no subsystems; reactions are grouped by the subsystem or pathway that their identifiers have in BiGG, VMH, KEGG or MetaCyc, so a group may be only a fragment of its pathway.

- Ornithine + H+ -> CO2 + Putrescine in the cytosol. L-ornithine carboxy-lyase (putrescine-forming) (EC 4.1.1.17), encoded by 1587_._21_._peg_._858.
- L-Glutamate5-semialdehyde -> H2O + H+ + 1-Pyrroline-5-carboxylate in the cytosol. L-glutamate 5-semialdehyde dehydratase (spontaneous), no gene assigned.
- H2O + NADP + gamma-glutamyl-gamma-butyraldehyde -> NADPH + 2 H+ + gamma-Glutamyl-GABA in the cytosol. gamma-glutamyl-gamma aminobutyric acid dehydrogenase (EC 1.2.1.-), encoded by 1587_._21_._peg_._865.
- H2O + L-Arginine -> NH3 + Citrulline in the cytosol. L-Arginine iminohydrolase (EC 3.5.3.6), encoded by (1587_._21_._peg_._1191 or 1587_._21_._peg_._1192 or 1587_._21_._peg_._1193) or (1587_._21_._peg_._1191 or 1587_._21_._peg_._1192 or 1587_._21_._peg_._1193).
- H2O + 4-Guanidinobutanamide -> NH3 + 4-Guanidinobutanoate in the cytosol. 4-Guanidinobutanamide amidohydrolase (EC 3.5.1.4), encoded by 1587_._21_._peg_._536.
- H2O + NAD + 4-Aminobutanal -> NADH + 2 H+ + GABA in the cytosol. 4-aminobutanal:NAD+ 1-oxidoreductase (EC 1.2.1.-, 1.2.1.19, 1.2.1.3), encoded by 1587_._21_._peg_._865.
- H2O + NAD + gamma-glutamyl-gamma-butyraldehyde -> NADH + 2 H+ + gamma-Glutamyl-GABA in the cytosol. rxn05126 (EC 1.2.1.-), encoded by 1587_._21_._peg_._865.
- 2 H2O + 2 H+ + N2-Succinyl-L-arginine -> CO2 + 2 NH3 + N2-Succinyl-L-ornithine in the cytosol. N2-succinyl-L-arginine iminohydrolase (decarboxylating) (EC 2.6.1.69, 3.5.3.23), encoded by 1587_._21_._peg_._1191 or 1587_._21_._peg_._1192 or 1587_._21_._peg_._1193.
- Ornithine + Carbamoylphosphate -> Phosphate + H+ + Citrulline in the cytosol. Carbamoyl-phosphate:L-ornithine carbamoyltransferase (EC 2.1.3.3), encoded by 1587_._21_._peg_._1188 or 1587_._21_._peg_._1189.

Genes: 1587_._21_._peg_._858, 1587_._21_._peg_._865, 1587_._21_._peg_._1191, 1587_._21_._peg_._1192, 1587_._21_._peg_._1193, 1587_._21_._peg_._536, 1587_._21_._peg_._1188, 1587_._21_._peg_._1189

Subsystem: Arginine and proline metabolism